Intracellular source/sink in an organism or community that the file does not name
Subsystem of bg11-EX_photon_e:95.61-wt_39Context_Model (extrevaro/e-merlin), a genome-scale metabolic model of an organism or community that the file does not name. It holds 1 reaction.
The model file names no subsystems; reactions are grouped by the subsystem or pathway that their identifiers have in BiGG, VMH, KEGG or MetaCyc, so a group may be only a fragment of its pathway.

Boundary reactions, cytosol, both ways: N1-(alpha-D-ribosyl)-5,6-dimethylbenzimidazole.